Path2Models BMID000000140209: Fructose and mannose metabolism
Organism: Frankia sp. (strain EuI1c)
18 reactions and 29 genes.
The model assigns no subsystems; reactions are grouped by the KEGG pathway of their KEGG reaction, so a group may be only a fragment of its pathway. Arrows are two-way because the pipeline did not curate directions.

1. D-fructose-1,6-bisphosphate D-glyceraldehyde-3-phosphate-lyase (glycerone-phosphate-forming), EC 4.1.2.13
   D-fructofuranose 1,6-bisphosphate(4-) ⇌ D-glyceraldehyde 3-phosphate + glycerone phosphate  (intracellular)
   Genes: FraEuI1c_0204 or FraEuI1c_5586 or MetaCyc_GHN6_207_MONOMER

2. D-glyceraldehyde-3-phosphate aldose-ketose-isomerase, EC 5.3.1.1
   glycerone phosphate ⇌ D-glyceraldehyde 3-phosphate  (intracellular)
   Genes: FraEuI1c_4877 or MetaCyc_GHN6_4913_MONOMER

3. D-Fructose 1-phosphate D-glyceraldehyde-3-phosphate-lyase, EC 4.1.2.13
   D-glyceraldehyde + glycerone phosphate ⇌ D-fructofuranose 1-phosphate(2-)  (intracellular)
   Genes: FraEuI1c_0204 or FraEuI1c_5586 or MetaCyc_GHN6_207_MONOMER

4. ATP:D-fructose-1-phosphate 6-phosphotransferase, EC 2.7.1.56
   H(+) + D-fructofuranose 1,6-bisphosphate(4-) + ADP ⇌ ATP + D-fructofuranose 1-phosphate(2-)  (intracellular)
   Genes: MetaCyc_GHN6_1844_MONOMER or MetaCyc_GHN6_4738_MONOMER or MetaCyc_GHN6_5626_MONOMER

5. L-Rhamnulose-1-phosphate lactaldehyde-lyase, EC 4.1.2.19
   (S)-lactaldehyde + glycerone phosphate ⇌ L-rhamnulose 1-phosphate(2-)  (intracellular)
   Genes: MetaCyc_GHN6_3934_MONOMER

6. ATP:L-rhamnulose 1-phosphotransferase, EC 2.7.1.5
   H(+) + L-rhamnulose 1-phosphate(2-) + ADP ⇌ L-rhamnulose + ATP  (intracellular)
   Genes: FraEuI1c_3900 or MetaCyc_GHN6_3933_MONOMER

7. L-Rhamnose ketol-isomerase, EC 5.3.1.14
   L-rhamnulose ⇌ L-rhamnopyranose  (intracellular)
   Genes: MetaCyc_GHN6_3935_MONOMER

8. R02438
   L-rhamnofuranose ⇌ L-rhamnopyranose  (intracellular)

9. ATP:D-fructose-6-phosphate 1-phosphotransferase, EC 2.7.1.11
   H(+) + D-fructofuranose 1,6-bisphosphate(4-) + ADP ⇌ ATP + beta-D-fructofuranose 6-phosphate(2-)  (intracellular)
   Genes: FraEuI1c_1820 or FraEuI1c_4705 or FraEuI1c_0696 or MetaCyc_GHN6_1844_MONOMER or MetaCyc_GHN6_4738_MONOMER

10. D-Fructose-1,6-bisphosphate 1-phosphohydrolase, EC 3.1.3.11
   H2O + D-fructofuranose 1,6-bisphosphate(4-) ⇌ beta-D-fructofuranose 6-phosphate(2-) + phosphate  (intracellular)
   Genes: FraEuI1c_0696 or FraEuI1c_1820 or FraEuI1c_4705 or MetaCyc_GHN6_707_MONOMER

11. D-mannose-6-phosphate aldose-ketose-isomerase, EC 5.3.1.8
   beta-D-fructofuranose 6-phosphate(2-) ⇌ D-mannopyranose 6-phosphate(2-)  (intracellular)
   Genes: FraEuI1c_6064 or MetaCyc_GHN6_6106_MONOMER

12. D-mannose 6-phosphate 1,6-phosphomutase, EC 5.4.2.8
   alpha-D-mannose 1-phosphate(2-) ⇌ D-mannopyranose 6-phosphate(2-)  (intracellular)
   Genes: FraEuI1c_2940 or FraEuI1c_6061 or FraEuI1c_6132 or MetaCyc_GHN6_6103_MONOMER

13. diphosphate:D-fructose-6-phosphate 1-phosphotransferase, EC 2.7.1.90
   H(+) + D-fructofuranose 1,6-bisphosphate(4-) + phosphate ⇌ diphosphate(3-) + beta-D-fructofuranose 6-phosphate(2-)  (intracellular)
   Genes: FraEuI1c_0696 or FraEuI1c_1820 or FraEuI1c_4705

14. GTP:alpha-D-mannose-1-phosphate guanylyltransferase, EC 2.7.7.13
   H(+) + GTP + alpha-D-mannose 1-phosphate(2-) ⇌ diphosphate(3-) + GDP-alpha-D-mannose  (intracellular)
   Genes: FraEuI1c_2940 or FraEuI1c_6075

15. GDP-mannose 4,6-hydro-lyase (GDP-4-dehydro-6-deoxy-D-mannose-forming), EC 4.2.1.47
   H2O + GDP-4-dehydro-6-deoxy-alpha-D-mannose(2-) ⇌ GDP-alpha-D-mannose  (intracellular)
   Genes: FraEuI1c_0194 or FraEuI1c_4911 or MetaCyc_GHN6_197_MONOMER or MetaCyc_GHN6_4947_MONOMER

16. GDP:D-mannose-1-phosphate guanylyltransferase, EC 2.7.7.22
   H(+) + GDP-alpha-D-mannose + phosphate ⇌ H(+) + GDP(2-) + alpha-D-mannose 1-phosphate(2-)  (intracellular)
   Genes: FraEuI1c_2940 or FraEuI1c_6075

17. alpha-D-Glucose aldose-ketose-isomerase, EC 5.3.1.5
   alpha-D-glucose ⇌ beta-D-fructofuranose  (intracellular)
   Genes: FraEuI1c_7037

18. GDP-L-fucose:NADP+ 4-oxidoreductase (3,5-epimerizing), EC 1.1.1.271
   H(+) + GDP-4-dehydro-6-deoxy-alpha-D-mannose(2-) + NADPH ⇌ GDP-beta-L-fucose(2-) + NADP(+)  (intracellular)
   Genes: FraEuI1c_0195